EMBL GEMs Lautropia mirabilis ATCC 51599: Methylglyoxal Metabolism
Organism: Lautropia mirabilis ATCC 51599
4 reactions and 3 genes.
The model file names no subsystems; reactions are grouped by the subsystem or pathway that their identifiers have in BiGG, VMH, KEGG or MetaCyc, so a group may be only a fragment of its pathway.

1. Methylglyoxal synthase (MGSA), EC 4.2.3.3
   Dihydroxyacetone phosphate → Methylglyoxal + Phosphate  (cytosol)
   Genes: none (spontaneous)

2. Aldose reductase (methylglyoxal) (ALR2), EC 1.1.1.-
   H+ + Methylglyoxal + Nicotinamide adenine dinucleotide phosphate - reduced → Acetol + Nicotinamide adenine dinucleotide phosphate  (cytosol)
   Genes: EL249_RS03435

3. Lactoylglutathione lyase (LGTHL), EC 4.4.1.5
   Reduced glutathione + Methylglyoxal → (R)-S-Lactoylglutathione  (cytosol)
   Genes: gloA

4. Hydroxyacylglutathione hydrolase (GLYOX), EC 3.1.2.6
   H2O + (R)-S-Lactoylglutathione → Reduced glutathione + H+ + D-Lactate  (cytosol)
   Genes: gloB